# Cardiolipin Biosynthesis CL(a-13:0/18:0/i-22:0/i-22:0) (SMP0697094)

Organism: Rattus norvegicus
Category: Metabolite Pathway / Metabolic
Propagated by homology from SMP0239721

## Description
Cardiolipin (CL) is an important component of the inner mitochondrial membrane where it constitutes about 20% of the total lipid composition. It is essential for the optimal function of numerous enzymes that are involved in mitochondrial energy metabolism (Wikipedia). Cardiolipin biosynthesis occurs mainly in the mitochondria, but there also exists an alternative synthesis route for CDP-diacylglycerol that takes place in the endoplasmic reticulum. This second route may supplement this pathway. All membrane-localized enzymes are coloured dark green in the image. First, dihydroxyacetone phosphate (or glycerone phosphate) from glycolysis is used by the cytosolic enzyme glycerol-3-phosphate dehydrogenase [NAD(+)] to synthesize sn-glycerol 3-phosphate. Second, the mitochondrial outer membrane enzyme glycerol-3-phosphate acyltransferase esterifies an acyl-group to the sn-1 position of sn-glycerol 3-phosphate to form 1-acyl-sn-glycerol 3-phosphate (lysophosphatidic acid or LPA). Third, the enzyme 1-acyl-sn-glycerol-3-phosphate acyltransferase converts LPA into phosphatidic acid (PA or 1,2-diacyl-sn-glycerol 3-phosphate) by esterifying an acyl-group to the sn-2 position of the glycerol backbone. PA is then transferred to the inner mitochondrial membrane to continue cardiolipin synthesis. Fourth, magnesium-dependent phosphatidate cytidylyltransferase catalyzes the conversion of PA into CDP-diacylglycerol. Fifth, CDP-diacylglycerol--glycerol-3-phosphate 3-phosphatidyltransferase synthesizes phosphatidylglycerophosphate (PGP). Sixth, phosphatidylglycerophosphatase and protein-tyrosine phosphatase dephosphorylates PGP to form phosphatidylglycerol (PG). Last, cardiolipin synthase catalyzes the synthesis of cardiolipin by transferring a phosphatidyl group from a second CDP-diacylglycerol to PG. It requires a divalent metal cation cofactor.

## References
PMID 15057822, PMID 22673903, PMID 15489334, PMID 15632090